One subsystem of AGORA2 Lactobacillus buchneri ATCC 11577, a genome-scale metabolic model of Lactobacillus buchneri ATCC 11577, version 2.01: 21 reactions and 28 genes.
Reactions are grouped by the subsystem they have in other AGORA2 strains.

1. Deoxyribokinase, EC 2.7.1.15
   ATP + 2-deoxy-D-ribose => 2-deoxy-D-ribose 5-phosphate(2-) + ADP + H+  (cytoplasm)
   Genes: 525318.3.peg.2448 or 525318.3.peg.2554

2. 2-Deoxy-D-ribose-5-phosphate acetaldehyde-lyase, EC 4.1.2.4
   2-deoxy-D-ribose 5-phosphate(2-) <=> Acetaldehyde + Glyceraldehyde 3-phosphate  (cytoplasm)
   Genes: 525318.3.peg.1356

3. 2-dehydro-3-deoxy-D-gluconate-6-phosphate, EC 4.1.2.14
   2-Dehydro-3-deoxy-D-gluconate 6-phosphate <=> Glyceraldehyde 3-phosphate + Pyruvate  (cytoplasm)
   Genes: 525318.3.639_1.peg or 525318.3.676_1.peg

4. 2-Deoxy-D-Ribose 1-Phosphate 1, 5-Phosphomutase Ec:5.4.2.7
   2-Deoxy-D-ribose 1-phosphate <=> 2-deoxy-D-ribose 5-phosphate(2-)  (cytoplasm)
   Genes: 525318.3.peg.1357 or 525318.3.peg.1657 or 525318.3.peg.574

5. beta-D-Glucose-6-phosphateNADP+ 1-oxoreductase, EC 1.1.1.49
   beta-D-glucose 6-phosphate + NADP+ <=> 6-phospho-D-glucono-1,5-lactone + H+ + NADPH  (cytoplasm)
   Genes: 525318.3.1092_46.peg

6. Glucose 6-Phosphate Dehydrogenase, EC 1.1.1.363, 1.1.1.49
   D-Glucose 6-phosphate + NADP+ <=> 6-phospho-D-glucono-1,5-lactone + H+ + NADPH  (cytoplasm)
   Genes: 525318.3.1092_46.peg

7. 6-Phosphogluconolactonase, EC 3.1.1.31
   6-phospho-D-glucono-1,5-lactone + H2O => 6-Phospho-D-gluconate + H+  (cytoplasm)
   Genes: 525318.3.1539_32.peg

8. Phosphogluconate Dehydrogenase, EC 1.1.1.351, 1.1.1.44
   6-Phospho-D-gluconate + NADP+ => CO2 + NADPH + D-ribulose 5-phosphate(2-)  (cytoplasm)
   Genes: 525318.3.1091_18.peg or 525318.3.1124_18.peg

9. Ribulose 5-Phosphate 3-Epimerase, EC 5.1.3.1
   D-ribulose 5-phosphate(2-) <=> D-xylulose 5-phosphate(2-)  (cytoplasm)
   Genes: 525318.3.peg.2227

10. D-Xylulose 5-phosphate D-glyceraldehyde-3-phosphate-lyase, EC 4.1.2.22
   phosphate + D-xylulose 5-phosphate(2-) => Acetyl phosphate + Glyceraldehyde 3-phosphate + H2O  (cytoplasm)
   Genes: 525318.3.peg.1107 or (525318.3.peg.1714 and 525318.3.peg.1715)

11. Ribose-5-Phosphate Isomerase, EC 5.3.1.6
   alpha-D-Ribose 5-phosphate <=> D-ribulose 5-phosphate(2-)  (cytoplasm)
   Genes: 525318.3.1795_39.peg or 525318.3.738_39.peg

12. gluconokinase, EC 2.7.1.12
   ATP + D-gluconate => 6-Phospho-D-gluconate + ADP + H+  (cytoplasm)
   Genes: 525318.3.peg.1377 or 525318.3.peg.2434

13. beta-D-Glucose:NAD+ 1-oxoreductase, EC 1.1.1.47
   beta D-glucose + NAD+ <=> Gluconolactone + H+ + NADH  (cytoplasm)
   Genes: 525318.3.181_16.peg or 525318.3.2148_16.peg or 525318.3.926_16.peg or 525318.3.927_16.peg

14. beta-D-Glucose:NADP+ 1-oxoreductase, EC 1.1.1.47
   beta D-glucose + NADP+ <=> Gluconolactone + H+ + NADPH  (cytoplasm)
   Genes: 525318.3.181_16.peg or 525318.3.2148_16.peg or 525318.3.926_16.peg or 525318.3.927_16.peg

15. L-idonate 5-dehydrogenase, EC 1.1.1.264
   5-Dehydro-D-gluconate + H+ + NADH <=> L-Idonate + NAD+  (cytoplasm)
   Genes: 525318.3.peg.2432

16. L-indonate 5-dehydrogenase (NADP), EC 1.1.1.264
   5-Dehydro-D-gluconate + H+ + NADPH => L-Idonate + NADP+  (cytoplasm)
   Genes: 525318.3.peg.2432

17. Phosphopentomutase, EC 5.4.2.-, 5.4.2.2, 5.4.2.7
   alpha-D-Ribose 1-phosphate <=> alpha-D-Ribose 5-phosphate  (cytoplasm)
   Genes: 525318.3.peg.1357 or 525318.3.peg.1657 or 525318.3.peg.574

18. Phosphoribosylpyrophosphate Synthetase, EC 2.7.6.1
   ATP + alpha-D-Ribose 5-phosphate <=> AMP + H+ + 5-Phospho-alpha-D-ribose 1-diphosphate  (cytoplasm)
   Genes: 525318.3.peg.2557 or 525318.3.peg.2654

19. Ribokinase, EC 2.7.1.15
   ATP + D-ribose => ADP + H+ + alpha-D-Ribose 5-phosphate  (cytoplasm)
   Genes: 525318.3.peg.2448 or 525318.3.peg.2554

20. L-ribulokinase (L-ribulose), EC 2.7.1.16
   ATP + L-Ribulose => ADP + H+ + L-Ribulose 5-phosphate  (cytoplasm)

21. Xylulokinase, EC 2.7.1.17
   ATP + D-xylulose => ADP + H+ + D-xylulose 5-phosphate(2-)  (cytoplasm)
   Genes: 525318.3.peg.160

Genes: 525318.3.peg.2448, 525318.3.peg.2554, 525318.3.peg.1356, 525318.3.639_1.peg, 525318.3.676_1.peg, 525318.3.1092_46.peg, 525318.3.1091_18.peg, 525318.3.1124_18.peg, 525318.3.peg.1377, 525318.3.peg.2434, 525318.3.181_16.peg, 525318.3.2148_16.peg, 525318.3.926_16.peg, 525318.3.927_16.peg, 525318.3.peg.2432, 525318.3.1539_32.peg, 525318.3.peg.1357, 525318.3.peg.1657, 525318.3.peg.574, 525318.3.peg.2557, 525318.3.peg.2654, 525318.3.peg.2227, 525318.3.1795_39.peg, 525318.3.738_39.peg, 525318.3.peg.1107, 525318.3.peg.1714, 525318.3.peg.1715, 525318.3.peg.160

Subsystem: Pentose phosphate pathway